iMM1415 (pascalaldo/bigg_models_data): Riboflavin Metabolism
Organism: Mus musculus
3 reactions and 3 genes.

1. FAD diphosphatase, EC 3.6.1.18, 3.6.1.9
   H2O + Flavin adenine dinucleotide oxidized => AMP C10H12N5O7P + 2 H+ + FMN C17H19N4O9P  (cytosol)
   Genes: Enpp1

2. ACP1(FMN)
   FMN C17H19N4O9P + H2O => Phosphate + Riboflavin C17H20N4O6  (cytosol)
   Genes: (Acp1) or (Acp1) or (Acp1)

3. FMN adenylyltransferase, EC 2.7.7.2
   FMN C17H19N4O9P + H+ + ATP C10H12N5O13P3 => Diphosphate + Flavin adenine dinucleotide oxidized  (cytosol)
   Genes: (Flad1) or (Flad1)